# Thiamine metabolism - Staphylococcus aureus subsp. aureus HO 5096 0412 (MRSA)
KEGG pathway sux00730
Organism: Staphylococcus aureus subsp. aureus HO 5096 0412 (MRSA) (Prokaryotes > Bacteria > Bacilli > Staphylococcus)
The steps and any description are KEGG's general ones. This genome's genes are matched to them by orthology.
Class: Metabolism > Metabolism of cofactors and vitamins

## Thiamine salvage pathway, HMP/HET => TMP (module M00899, complete in this genome)
1. 5-(2-Hydroxyethyl)-4-methylthiazole => 4-Methyl-5-(2-phosphooxyethyl)thiazole. ATP + 5-(2-Hydroxyethyl)-4-methylthiazole <=> ADP + 4-Methyl-5-(2-phosphooxyethyl)thiazole (R04448, EC 2.7.1.50). Catalysed by hydroxyethylthiazole kinase: thiM (SAEMRSA15_20010).
2. New starting compound: 4-Amino-5-hydroxymethyl-2-methylpyrimidine => 4-Amino-2-methyl-5-(phosphooxymethyl)pyrimidine. ATP + 4-Amino-5-hydroxymethyl-2-methylpyrimidine <=> ADP + 4-Amino-2-methyl-5-(phosphooxymethyl)pyrimidine (R03471, EC 2.7.1.49). Catalysed by hydroxymethylpyrimidine/phosphomethylpyrimidine kinase: thiD (SAEMRSA15_20020).
3. 4-Amino-2-methyl-5-(phosphooxymethyl)pyrimidine => 4-Amino-5-hydroxymethyl-2-methylpyrimidine diphosphate. ATP + 4-Amino-2-methyl-5-(phosphooxymethyl)pyrimidine <=> ADP + 4-Amino-5-hydroxymethyl-2-methylpyrimidine diphosphate (R04509, EC 2.7.4.7). Catalysed by hydroxymethylpyrimidine/phosphomethylpyrimidine kinase: thiD.
4. 4-Amino-5-hydroxymethyl-2-methylpyrimidine diphosphate + 4-Methyl-5-(2-phosphooxyethyl)thiazole => Thiamin monophosphate. 4-Amino-5-hydroxymethyl-2-methylpyrimidine diphosphate + 4-Methyl-5-(2-phosphooxyethyl)thiazole <=> Diphosphate + Thiamin monophosphate (R03223, EC 2.5.1.3). Catalysed by thiamine-phosphate pyrophosphorylase: thiE (SAEMRSA15_20000).

## Further reactions
Adenylyl-[sulfur-carrier protein] => Thiocarboxy-[sulfur-carrier protein]. [Enzyme]-S-sulfanylcysteine + Adenylyl-[sulfur-carrier protein] + Reduced acceptor <=> AMP + Thiocarboxy-[sulfur-carrier protein] + [Enzyme]-cysteine + Acceptor (R07461, EC 2.8.1.4). Catalysed by tRNA uracil 4-sulfurtransferase: thiI (SAEMRSA15_16240).
4-Amino-5-hydroxymethyl-2-methylpyrimidine diphosphate + 2-(2-Carboxy-4-methylthiazol-5-yl)ethyl phosphate => Thiamin monophosphate. 4-Amino-5-hydroxymethyl-2-methylpyrimidine diphosphate + 2-(2-Carboxy-4-methylthiazol-5-yl)ethyl phosphate <=> Thiamin monophosphate + Diphosphate + CO2 (R10712, EC 2.5.1.3). Catalysed by thiamine-phosphate pyrophosphorylase: thiE.
Thiamin monophosphate => Thiamine. Thiamin monophosphate + H2O <=> Thiamine + Orthophosphate (R02135, EC 3.1.3.1, 3.1.3.100). Catalysed by alkaline phosphatase: phoB (SAEMRSA15_25310); ribosome biogenesis GTPase / thiamine phosphate phosphatase: SAEMRSA15_10540.
Thiamine => Thiamin diphosphate. ATP + Thiamine <=> AMP + Thiamin diphosphate (R00619, EC 2.7.6.2). Catalysed by thiamine pyrophosphokinase: SAEMRSA15_10560.
Thiamin diphosphate => Thiamin monophosphate. Thiamin diphosphate + H2O <=> Thiamin monophosphate + Orthophosphate (R00615, EC 3.6.1.-). Catalysed by ribosome biogenesis GTPase / thiamine phosphate phosphatase: SAEMRSA15_10540.
Thiamin diphosphate => Thiamin triphosphate. Thiamin diphosphate + ADP <=> Thiamin triphosphate + AMP (R11319, EC 2.7.4.3). Catalysed by adenylate kinase: adk (SAEMRSA15_21280).
Thiamine => 4-Amino-5-hydroxymethyl-2-methylpyrimidine + 5-(2-Hydroxyethyl)-4-methylthiazole. Thiamine + H2O <=> 4-Amino-5-hydroxymethyl-2-methylpyrimidine + 5-(2-Hydroxyethyl)-4-methylthiazole + H+ (R02133, EC 3.5.99.2). Catalysed by thiaminase (transcriptional activator TenA): tenA (SAEMRSA15_20030).
4-Amino-5-aminomethyl-2-methylpyrimidine => 4-Amino-5-hydroxymethyl-2-methylpyrimidine. 4-Amino-5-aminomethyl-2-methylpyrimidine + H2O <=> 4-Amino-5-hydroxymethyl-2-methylpyrimidine + Ammonia (R09993, EC 3.5.99.2). Catalysed by thiaminase (transcriptional activator TenA): tenA.
[Enzyme]-cysteine + L-Cysteine => [Enzyme]-S-sulfanylcysteine. [Enzyme]-cysteine + L-Cysteine <=> [Enzyme]-S-sulfanylcysteine + L-Alanine (R07460, EC 2.8.1.7). Catalysed by cysteine desulfurase: SAEMRSA15_15400, SAEMRSA15_16250.

## Modules complete in this genome
Thiamine salvage pathway, HMP/HET => TMP (M00899)
